One subsystem of Model Exported from COBRA Toolbox (hongzhonglu/yeast_GEM_multi_omics_analysis), a genome-scale metabolic model of Saccharomyces cerevisiae S288C: 24 reactions and 41 genes.

1. mitochondrial alcohol dehydrogenase
   acetaldehyde + H+ + NADH -> ethanol + NAD  (cytoplasm)
   Genes: ADH4 [YGL256W] or ADH3 [YMR083W]

2. D-fructose 1-phosphate D-glyceraldehyde-3-phosphate-lyase
   D-fructose 1-phosphate <-> D-glyceraldehyde + dihydroxyacetone phosphate  (cytoplasm)
   Genes: FBA1 [YKL060C]

3. fructose-bisphosphate aldolase
   D-fructose 1,6-bisphosphate <-> dihydroxyacetone phosphate + glyceraldehyde 3-phosphate  (cytoplasm)
   Genes: FBA1 [YKL060C]

4. sedoheptulose 1,7-bisphosphate D-glyceraldehyde-3-phosphate-lyase
   sedoheptulose 1,7-bisphosphate <-> D-erythrose 4-phosphate + dihydroxyacetone phosphate  (cytoplasm)
   Genes: FBA1 [YKL060C]

5. triose-phosphate isomerase
   dihydroxyacetone phosphate <-> glyceraldehyde 3-phosphate  (cytoplasm)
   Genes: TPI1 [YDR050C]

6. glyceraldehyde-3-phosphate dehydrogenase
   glyceraldehyde 3-phosphate + NAD + phosphate <-> 1,3-bisphospho-D-glycerate + H+ + NADH  (cytoplasm)
   Genes: TDH3 [YGR192C] or TDH1 [YJL052W] or TDH2 [YJR009C]

7. diphosphoglyceromutase
   1,3-bisphospho-D-glycerate <-> 2,3-bisphospho-D-glyceric acid + H+  (cytoplasm)
   Genes: GPM1 [YKL152C]

8. phosphoglycerate kinase
   1,3-bisphospho-D-glycerate + ADP <-> 3-phosphonato-D-glycerate(3-) + ATP  (cytoplasm)
   Genes: PGK1 [YCR012W]

9. phosphoglycerate mutase
   3-phosphonato-D-glycerate(3-) <-> 2-phospho-D-glyceric acid  (cytoplasm)
   Genes: YOR283W or GPM1 [YKL152C]

10. enolase
   2-phospho-D-glyceric acid <-> H2O + phosphoenolpyruvate  (cytoplasm)
   Genes: ERR2 [YPL281C] or ENO1 [YGR254W] or ENO2 [YHR174W] or ERR3 [YMR323W] or ERR1 [YOR393W]

11. pyruvate kinase
   ADP + H+ + phosphoenolpyruvate -> ATP + pyruvate  (cytoplasm)
   Genes: CDC19 [YAL038W] or PYK2 [YOR347C]

12. pyruvate decarboxylase
   H+ + pyruvate -> acetaldehyde + CO2  (cytoplasm)
   Genes: PDC6 [YGR087C] or PDC1 [YLR044C] or PDC5 [YLR134W]

13. aldehyde dehydrogenase (acetaldehyde, NADP)
   acetaldehyde + H2O + NADP(+) -> acetate + 2 H+ + NADPH  (cytoplasm)
   Genes: ALD6 [YPL061W]

14. pyruvate decarboxylase (acetoin-forming)
   acetaldehyde + H+ + pyruvate -> (R)-acetoin + CO2  (cytoplasm)
   Genes: PDC6 [YGR087C] or PDC1 [YLR044C] or PDC5 [YLR134W]

15. alcohol dehydrogenase, (acetaldehyde to ethanol)
   acetaldehyde + H+ + NADH -> ethanol + NAD  (cytoplasm)
   Genes: ADH5 [YBR145W] or ADH1 [YOL086C]

16. acetaldehyde dehydrogenase
   acetaldehyde + H2O + NAD -> acetate + 2 H+ + NADH  (cytoplasm)
   Genes: HFD1 [YMR110C] or ALD2 [YMR170C] or ALD5 [YER073W] or ALD4 [YOR374W]
   Note: MetaNetX ID curated (PR #220) | KEGG ID curated (PR #220) | model.S(601,851) curated (PR #222)

17. hexokinase (D-fructose:ATP)
   ATP + D-fructose -> ADP + D-fructose 6-phosphate + H+  (cytoplasm)
   Genes: NGK1 [YLR446W] or HXK1 [YFR053C] or HXK2 [YGL253W]

18. glucose-6-phosphate isomerase
   D-glucose 6-phosphate <-> D-fructose 6-phosphate  (cytoplasm)
   Genes: PGI1 [YBR196C]
   Note: alternative MetaNetX ID MNXR130328 (PR #220)

19. phosphofructokinase
   ATP + D-fructose 6-phosphate -> ADP + D-fructose 1,6-bisphosphate + H+  (cytoplasm)
   Genes: PFK1 [YGR240C] and PFK2 [YMR205C]

20. hexokinase (D-glucose:ATP)
   ATP + D-glucose -> ADP + D-glucose 6-phosphate + H+  (cytoplasm)
   Genes: NGK1 [YLR446W] or GLK1 [YCL040W] or HXK1 [YFR053C] or HXK2 [YGL253W] or EMI2 [YDR516C]

21. hexokinase (D-mannose:ATP)
   ATP + D-mannose -> ADP + D-mannose 6-phosphate + H+  (cytoplasm)
   Genes: NGK1 [YLR446W] or HXK1 [YFR053C] or HXK2 [YGL253W]

22. phosphofructokinase (s7p)
   ATP + sedoheptulose 7-phosphate -> ADP + H+ + sedoheptulose 1,7-bisphosphate  (cytoplasm)
   Genes: PFK1 [YGR240C] and PFK2 [YMR205C]

23. pyruvate dehydrogenase
   CoA + NAD + pyruvate -> acetyl-CoA + CO2 + NADH  (cytoplasm)
   Genes: PDB1 [YBR221C] and PDA1 [YER178W] and LPD1 [YFL018C] and PDX1 [YGR193C] and LAT1 [YNL071W]

24. alpha-D-Glucose 6-phosphate ketol-isomerase
   alpha-D-Glucose 6-phosphate <-> beta-D-Glucose 6-phosphate  (cytoplasm)
   Genes: YMR099C
   Note: added after new annotation (PR #142)

Genes: ADH4, ADH3, ALD6, FBA1, GPM1, ERR2, ENO1, ENO2, ERR3, ERR1, PGI1, TDH3, TDH1, TDH2, NGK1, HXK1, HXK2, GLK1, EMI2, PFK1, PFK2, PGK1, YOR283W, PDC6, PDC1, PDC5, PDB1, PDA1, LPD1, PDX1, LAT1, CDC19, PYK2, TPI1, ADH5, ADH1, HFD1, ALD2, ALD5, ALD4, YMR099C

Subsystem: Glycolysis / gluconeogenesis